One subsystem of LUCA_v0.0 (jnsturgis/LUCA_model), a genome-scale metabolic model of an organism or community that the file does not name: 19 reactions.
The model file names no subsystems; reactions are grouped by the subsystem or pathway that their identifiers have in BiGG, VMH, KEGG or MetaCyc, so a group may be only a fragment of its pathway.

reaction | equation | compartment | EC | gene rule | PMID
KEGG R00372 | Glyoxylate + L-Glutamate => Glycine + 2-Oxoglutarate | compartment i | - | - | -
KEGG R00371 | Acetyl-CoA + Glycine => CoA + L-2-Amino-3-oxobutanoic acid | compartment i | - | - | -
KEGG R03759 | Aminoacetone + NADH + H+ => (R)-1-Aminopropan-2-ol + NAD+ | compartment i | - | - | -
KEGG R00480 | ATP + L-Aspartate => ADP + 4-Phospho-L-aspartate | compartment i | - | - | -
KEGG R02291 | 4-Phospho-L-aspartate + NADPH + H+ => L-Aspartate 4-semialdehyde + Orthophosphate + NADP+ | compartment i | - | - | -
KEGG R01773 | L-Aspartate 4-semialdehyde + NADH + H+ => L-Homoserine + NAD+ | compartment i | - | - | -
KEGG R01771 | ATP + L-Homoserine => ADP + O-Phospho-L-homoserine | compartment i | - | - | -
KEGG R01466 | O-Phospho-L-homoserine + H2O => L-Threonine + Orthophosphate | compartment i | - | - | -
KEGG R01465 | L-Threonine + NAD+ => L-2-Amino-3-oxobutanoic acid + NADH + H+ | compartment i | - | - | -
KEGG R00751 | L-Threonine => Glycine + Acetaldehyde | compartment i | - | - | -
KEGG R00996 | L-Threonine => 2-Oxobutanoate + Ammonia | compartment i | - | - | -
KEGG R01775 | L-Aspartate 4-semialdehyde + NADPH + H+ => L-Homoserine + NADP+ | compartment i | - | - | -
KEGG R01513 | 3-Phospho-D-glycerate + NAD+ => 3-Phosphonooxypyruvate + NADH + H+ | compartment i | - | - | -
KEGG R04173 | 3-Phosphonooxypyruvate + L-Glutamate => O-Phospho-L-serine + 2-Oxoglutarate | compartment i | - | - | -
KEGG R00582 | O-Phospho-L-serine + H2O => L-Serine + Orthophosphate | compartment i | - | - | -
KEGG R01290 | L-Serine + L-Homocysteine => L-Cystathionine + H2O | compartment i | - | - | -
KEGG R01001 | L-Cystathionine + H2O => L-Cysteine + Ammonia + 2-Oxobutanoate | compartment i | - | - | -
KEGG R00945 | Tetrahydrofolate + L-Serine => 5,10-Methylenetetrahydrofolate + Glycine + H2O | compartment i | - | - | -
KEGG R02722 | L-Serine + Indoleglycerol phosphate => L-Tryptophan + D-Glyceraldehyde 3-phosphate + H2O | compartment i | - | - | -

Subsystem: Glycine, serine and threonine metabolism